Drug metabolism - cytochrome P450 in Alteromonas macleodii
Subsystem of MIT1002_union_SEED_model (C-CoMP-STC/GEM-mit1002), a genome-scale metabolic model of Alteromonas macleodii. It holds 6 reactions and 13 genes.
The model file names no subsystems; reactions are grouped by the subsystem or pathway that their identifiers have in BiGG, VMH, KEGG or MetaCyc, so a group may be only a fragment of its pathway.

1. 4 glutathionyl cyclophosphamide hydrolase (rxn11808_c0), EC 2.5.1.18
   GSH + Aldophosphamide ⇌ H2O + 4-Glutathionyl cyclophosphamide  (cytosol_0)
   Genes: MIT1002_02102 or MIT1002_03774 or MIT1002_03068 or MIT1002_04110 or MIT1002_00147 or MIT1002_01715

2. 4-hydroxy-5-phenyltetrahydro-1,3-oxazin-2-one:NAD+ oxidoreductase (rxn11838_c0), EC 1.1.1.1
   NAD + 4-Hydroxy-5-phenyltetrahydro-1,3-oxazin-2-one ⇌ NADH + H+ + 5-Phenyl-1,3-oxazinane-2,4-dione  (cytosol_0)
   Genes: MIT1002_00636 or MIT1002_03255 or MIT1002_00371 or MIT1002_03089 or MIT1002_02315 or MIT1002_01447

3. Monoethylglycinexylidide amidohydrolase (rxn12033_c0), EC 3.1.1.1
   H2O + Monoethylglycinexylidide ⇌ H+ + 2,6-DMA + N-Ethylglycine  (cytosol_0)
   Genes: MIT1002_00104

4. Lidocaine amidohydrolase (rxn11828_c0), EC 3.1.1.1
   H2O + Lidocaine ⇌ H+ + 2,6-DMA + N,N-Diethylglycine  (cytosol_0)
   Genes: MIT1002_00104

5. alcophosphamide:NAD+ oxidoreductase (rxn11809_c0), EC 1.1.1.1
   NADH + H+ + Aldophosphamide ⇌ NAD + Alcophosphamide  (cytosol_0)
   Genes: MIT1002_00371 or MIT1002_03255 or MIT1002_00636 or MIT1002_01447 or MIT1002_02315 or MIT1002_03089

6. 2-phenyl-1,3-propanediol monocarbamate:NAD+ oxidoreductase (rxn11834_c0), EC 1.1.1.1
   NAD + 2-Phenyl-1,3-propanediol monocarbamate ⇌ NADH + H+ + 3-Carbamoyl-2-phenylpropionaldehyde  (cytosol_0)
   Genes: MIT1002_03089 or MIT1002_01447 or MIT1002_02315 or MIT1002_03255 or MIT1002_00636 or MIT1002_00371

Genes: MIT1002_02102, MIT1002_03774, MIT1002_03068, MIT1002_04110, MIT1002_00147, MIT1002_01715, MIT1002_00636, MIT1002_03255, MIT1002_00371, MIT1002_03089, MIT1002_02315, MIT1002_01447, MIT1002_00104